Terpenoid backbone biosynthesis in Haloferax volcanii (strain ATCC 29605 / DSM 3757 / JCM 8879 / NBRC 14742 / NCIMB 2012 / VKM B-1768 / DS2)
Subsystem of Path2Models BMID000000140545, a genome-scale metabolic model of Haloferax volcanii (strain ATCC 29605 / DSM 3757 / JCM 8879 / NBRC 14742 / NCIMB 2012 / VKM B-1768 / DS2). It holds 13 reactions and 23 genes.
The model assigns no subsystems; reactions are grouped by the KEGG pathway of their KEGG reaction, so a group may be only a fragment of its pathway. Arrows are two-way because the pipeline did not curate directions.

1. acetyl-CoA:acetoacetyl-CoA C-acetyltransferase (thioester-hydrolysing, carboxymethyl-forming) (MNXR2982_i), EC 2.3.3.10, 4.1.3.5
   H(+) + CoA + (3S)-3-hydroxy-3-methylglutaryl-CoA(5-) <-> acetoacetyl-CoA(4-) + H2O + acetyl-CoA(4-)  (intracellular)
   Genes: hmgB

2. Acetyl-CoA:acetyl-CoA C-acetyltransferase (MNXR341_i), EC 2.3.1.16, 2.3.1.9
   CoA + acetoacetyl-CoA(4-) <-> 2 acetyl-CoA(4-)  (intracellular)
   Genes: HVO_RS08705 or HVO_RS09620 or HVO_RS04175

3. ATP:(R)-mevalonate 5-phosphotransferase (MNXR3507_i), EC 2.7.1.36
   H(+) + (R)-5-phosphonatomevalonate(3-) + ADP <-> ATP + (R)-mevalonate  (intracellular)
   Genes: mvk or MetaCyc_GCOK_2765_MONOMER

4. (R)-Mevalonate:NADP+ oxidoreductase (CoA acylating) (MNXR2981_i), EC 1.1.1.34
   2 H(+) + (3S)-3-hydroxy-3-methylglutaryl-CoA(5-) + 2 NADPH <-> CoA + (R)-mevalonate + 2 NADP(+)  (intracellular)
   Genes: hmgA or MetaCyc_GCOK_2587_MONOMER

5. (R)-Mevalonate:NAD+ oxidoreductase (CoA-acetylating) (MNXR14942_i), EC 1.1.1.88
   2 H(+) + 2 NADH(2-) + (3S)-3-hydroxy-3-methylglutaryl-CoA(5-) <-> CoA + (R)-mevalonate + 2 NAD(+)  (intracellular)
   Genes: hmgA

6. Isopentenyl-diphosphate delta3-delta2-isomerase (MNXR55657_i), EC 5.3.3.2
   Dimethylallyl diphosphate <-> Isopentenyl diphosphate  (intracellular)
   Genes: HVO_RS16790 or MetaCyc_GCOK_3871_MONOMER or MetaCyc_GCOK_2509_MONOMER

7. ATP:(R)-5-diphosphomevalonate carboxy-lyase (adding ATP; isopentenyl-diphosphate-forming) (MNXR55296_i), EC 4.1.1.33
   H(+) + CO(2) + ADP + Isopentenyl diphosphate + phosphate <-> ATP + (R)-Mevalonate-5-diphosphate  (intracellular)
   Genes: mvaD or MetaCyc_GCOK_1416_MONOMER

8. GPPSYN-RXN (MNXR55238_i), EC 2.5.1.1, 2.5.1.10, 2.5.1.29
   Dimethylallyl diphosphate + Isopentenyl diphosphate <-> Geranyl diphosphate + diphosphate(3-)  (intracellular)
   Genes: HVO_RS06165 or idsA3 or MetaCyc_GCOK_2531_MONOMER

9. Geranyl-diphosphate:isopentenyl-diphosphate geranyltrans-transferase (MNXR55607_i), EC 2.5.1.1, 2.5.1.10, 2.5.1.29
   Geranyl diphosphate + Isopentenyl diphosphate <-> diphosphate(3-) + Farnesyl diphosphate  (intracellular)
   Genes: HVO_RS06165 or idsA3 or MetaCyc_GCOK_2531_MONOMER or MetaCyc_GCOK_309_MONOMER or MetaCyc_GCOK_2729_MONOMER

10. (2E,6E)-farnesyl-diphosphate:isopentenyl-diphosphate cistransferase (adding 8 isopentenyl units) (MNXR55990_i), EC 2.5.1.31
   Farnesyl diphosphate + 8 Isopentenyl diphosphate <-> 8 diphosphate(3-) + Undecaprenyl diphosphate  (intracellular)
   Genes: HVO_RS15860 or MetaCyc_GCOK_2318_MONOMER or MetaCyc_GCOK_2321_MONOMER

11. trans,trans-Farnesyl-diphosphate:isopentenyl-diphosphate farnesyltranstransferase (MNXR55435_i), EC 2.5.1.29
   Farnesyl diphosphate + Isopentenyl diphosphate <-> diphosphate(3-) + Geranylgeranyl diphosphate  (intracellular)
   Genes: HVO_RS06165 or idsA3

12. geranylgeranyl-diphosphate:isopentenyl-diphosphate cistransferase (adding 7 isopentenyl units) (MNXR57412_i), EC 2.5.1.89
   H(+) + Geranylgeranyl diphosphate + 7 Isopentenyl diphosphate <-> 7 diphosphate(3-) + tritrans,heptacis-undecaprenyl diphosphate  (intracellular)
   Genes: uppS

13. isopentenyl phosphate kinase (MNXR61346_i), EC 2.7.4.26
   ADP + Isopentenyl diphosphate <-> isopentenyl phosphate + ATP  (intracellular)
   Genes: MetaCyc_GCOK_2766_MONOMER

Genes: HVO_RS08705, HVO_RS09620, HVO_RS04175, hmgB, mvk, MetaCyc_GCOK_2765_MONOMER, hmgA, MetaCyc_GCOK_2587_MONOMER, HVO_RS16790, MetaCyc_GCOK_3871_MONOMER, MetaCyc_GCOK_2509_MONOMER, mvaD, MetaCyc_GCOK_1416_MONOMER, HVO_RS06165, idsA3, MetaCyc_GCOK_2531_MONOMER, MetaCyc_GCOK_309_MONOMER, MetaCyc_GCOK_2729_MONOMER, HVO_RS15860, MetaCyc_GCOK_2318_MONOMER, MetaCyc_GCOK_2321_MONOMER, uppS, MetaCyc_GCOK_2766_MONOMER